poly(3-O-beta-D-glucopyranosyl-N-acetylgalactosamine 1-phosphate) wall teichoic acid biosynthesis in Serinicoccus marinus
Subsystem of Serinicoccus-marinus (paromita98/RECONSTRUCTION-OF-GENOME-SCALE-METABOLIC-MODEL), a genome-scale metabolic model of Serinicoccus marinus. It holds 4 reactions and 4 genes.

reaction | equation | compartment | EC | gene rule | PMID
rxn00062_c0: ATP phosphohydrolase (protein-secreting) | H2O + ATP => Phosphate + H+ + ADP | cytosol | 7.1.2.2, 3.6.3.14 | (NZ_CP043808_1_647474_649036 and NZ_CP043808_1_650103_651554) or NZ_CP043808_1_1488991_1490535 | -
rxn00292_c0: UDP-N-acetyl-D-glucosamine 2-epimerase | H2O + UDP-N-acetylglucosamine => UDP + N-Acetyl-D-mannosamine | cytosol | 5.1.3.14 | NZ_CP043808_1_2984690_2983599 | -
rxn00297_c0: UDP-N-acetyl-D-glucosamine 2-epimerase | UDP-N-acetylglucosamine <=> UDP-N-acetyl-D-mannosamine | cytosol | 5.1.3.14 | NZ_CP043808_1_2984690_2983599 | -
rxn01953_c0: N-acetyl-D-mannosamine N-acetylmannosaminohydrolase | H2O + UDP-N-acetyl-D-mannosamine => UDP + N-Acetyl-D-mannosamine | cytosol | 5.1.3.14 | NZ_CP043808_1_2984690_2983599 | -